Organism: Rattus norvegicus
Category: Metabolic
Propagated by homology from PW020679

Description:
A triglyceride (TG, triacylglycerol, TAG, or triacylglyceride) is an ester derived from glycerol and three fatty acids. Triglycerides are the main constituents of body fat in humans and other animals, as well as vegetable fat. They are also present in the blood to enable the bidirectional transference of adipose fat and blood glucose from the liver, and are a major component of human skin oils. (Wikipedia) De novo biosynthesis of triglycerides is also known as the phosphatidic acid pathway, and it is mainly associated with the liver and adipose tissue. All membrane-localized enzymes are coloured dark green in the image. First, dihydroxyacetone phosphate (or glycerone phosphate) from glycolysis is used by the cytosolic enzyme glycerol-3-phosphate dehydrogenase [NAD(+)] to synthesize sn-glycerol 3-phosphate. Second, the mitochondrial outer membrane enzyme glycerol-3-phosphate acyltransferase esterifies an acyl-group to the sn-1 position of sn-glycerol 3-phosphate to form 1-acyl-sn-glycerol 3-phosphate (lysophosphatidic acid or LPA). The next three steps are localized to the endoplasmic reticulum membrane. The enzyme 1-acyl-sn-glycerol-3-phosphate acyltransferase converts LPA into phosphatidic acid (1,2-diacyl-sn-glycerol 3-phosphate) by esterifying an acyl-group to the sn-2 position of the glycerol backbone. Next, magnesium-dependent phosphatidate phosphatase catalyzes the conversion of phosphatidic acid into diacylglycerol. Last, the enzyme diacylglycerol O-acyltransferase synthesizes triacylglycerol from diacylglycerol and a fatty acyl-CoA.

Reactions among these elements:
1. Dihydroxyacetone phosphate + NADH => Glycerol 3-phosphate + NAD; catalyst: Glycerol-3-phosphate dehydrogenase [NAD(+)], cytoplasmic
2. Docosanoyl-CoA + Glycerol 3-phosphate => Coenzyme A + LysoPA(22:0/0:0); catalyst: Glycerol-3-phosphate acyltransferase (Gpat2)
3. LysoPA(22:0/0:0) + Nervonoyl-CoA => Coenzyme A + PA(22:0/24:1(15Z)); catalyst: 1-Acyl-sn-glycerol-3-phosphate acyltransferase
4. PA(22:0/24:1(15Z)) + Water => DG(22:0/24:1(15Z)/0:0) + Phosphate; catalyst: Phosphatidate phosphatase
5. DG(22:0/24:1(15Z)/0:0) + Eicosatetraenoyl-CoA => TG(22:0/24:1(15Z)/20:4(8Z,11Z,14Z,17Z)) + Coenzyme A; catalyst: Diacylglycerol O-acyltransferase

Proteins:
Glycerol-3-phosphate dehydrogenase [NAD(+)], cytoplasmic (Gpd1, Q5I0F4)

Metabolites:
Coenzyme A; DG(22:0/24:1(15Z)/0:0); Dihydroxyacetone phosphate; Docosanoyl-CoA; Eicosatetraenoyl-CoA; Glycerol 3-phosphate; Hydrogen Ion; LysoPA(22:0/0:0); NAD; NADH; Nervonoyl-CoA; PA(22:0/24:1(15Z)); Phosphate; TG(22:0/24:1(15Z)/20:4(8Z,11Z,14Z,17Z)); Water

Pathway: De Novo Triacylglycerol Biosynthesis TG(22:0/24:1(15Z)/20:4(8Z,11Z,14Z,17Z)) (PW171316)